# Valine, leucine and isoleucine biosynthesis - Escherichia coli B C3029
KEGG pathway ecob00290
Organism: Escherichia coli B C3029 (Prokaryotes > Bacteria > Enterobacteria > Escherichia)
The steps and any description are KEGG's general ones. This genome's genes are matched to them by orthology.
Class: Metabolism > Amino acid metabolism

Valine/isoleucine biosynthesis, pyruvate => valine / 2-oxobutanoate => isoleucine (module M00019, complete in this genome)
1. Pyruvate => (S)-2-Acetolactate. (S)-2-Acetolactate + CO2 <=> 2 Pyruvate (R00226, EC 2.2.1.6). Catalysed by acetolactate synthase I/II/III large subunit: C3029_00340, C3029_04135, C3029_22595; acetolactate synthase I/III small subunit: ilvH (C3029_04140), C3029_22590; acetolactate synthase II small subunit: ilvM (C3029_00345).
2. (S)-2-Acetolactate <=> 3-Hydroxy-3-methyl-2-oxobutanoic acid (R05071, EC 1.1.1.86). Catalysed by ketol-acid reductoisomerase: C3029_00370.
3. 3-Hydroxy-3-methyl-2-oxobutanoic acid <=> (R)-2,3-Dihydroxy-3-methylbutanoate. (R)-2,3-Dihydroxy-3-methylbutanoate + NADP+ <=> 3-Hydroxy-3-methyl-2-oxobutanoic acid + NADPH + H+ (R04440, EC 1.1.1.86). Catalysed by ketol-acid reductoisomerase: C3029_00370.
* Alternative to steps 2-3: (S)-2-Acetolactate => (R)-2,3-Dihydroxy-3-methylbutanoate. (R)-2,3-Dihydroxy-3-methylbutanoate + NADP+ <=> (S)-2-Acetolactate + NADPH + H+ (R04439, EC 1.1.1.86). Catalysed by ketol-acid reductoisomerase: C3029_00370.
4. (R)-2,3-Dihydroxy-3-methylbutanoate => 3-Methyl-2-oxobutanoic acid. (R)-2,3-Dihydroxy-3-methylbutanoate <=> 3-Methyl-2-oxobutanoic acid + H2O (R04441, EC 4.2.1.9). Catalysed by dihydroxy-acid dehydratase: C3029_00355.
5. 3-Methyl-2-oxobutanoic acid => L-Valine. L-Valine + 2-Oxoglutarate <=> 3-Methyl-2-oxobutanoic acid + L-Glutamate (R01214, EC 2.6.1.42). Catalysed by branched-chain amino acid aminotransferase: C3029_00350.
6. New starting compound: 2-Oxobutanoate => (S)-2-Aceto-2-hydroxybutanoate. Pyruvate + 2-Oxobutanoate <=> (S)-2-Aceto-2-hydroxybutanoate + CO2 (R08648, EC 2.2.1.6). Catalysed by acetolactate synthase I/II/III large subunit: C3029_00340, C3029_04135, C3029_22595; acetolactate synthase I/III small subunit: ilvH, C3029_22590; acetolactate synthase II small subunit: ilvM.
7. (S)-2-Aceto-2-hydroxybutanoate <=> (R)-3-Hydroxy-3-methyl-2-oxopentanoate (R05069, EC 1.1.1.86). Catalysed by ketol-acid reductoisomerase: C3029_00370.
8. (R)-3-Hydroxy-3-methyl-2-oxopentanoate <=> (R)-2,3-Dihydroxy-3-methylpentanoate. (R)-2,3-Dihydroxy-3-methylpentanoate + NADP+ <=> (R)-3-Hydroxy-3-methyl-2-oxopentanoate + NADPH + H+ (R05068, EC 1.1.1.86). Catalysed by ketol-acid reductoisomerase: C3029_00370.
9. (R)-2,3-Dihydroxy-3-methylpentanoate => (S)-3-Methyl-2-oxopentanoic acid. (R)-2,3-Dihydroxy-3-methylpentanoate <=> (S)-3-Methyl-2-oxopentanoic acid + H2O (R05070, EC 4.2.1.9). Catalysed by dihydroxy-acid dehydratase: C3029_00355.
10. (S)-3-Methyl-2-oxopentanoic acid => L-Isoleucine. L-Isoleucine + 2-Oxoglutarate <=> (S)-3-Methyl-2-oxopentanoic acid + L-Glutamate (R02199, EC 2.6.1.42). Catalysed by branched-chain amino acid aminotransferase: C3029_00350.

Leucine biosynthesis, 2-oxoisovalerate => 2-oxoisocaproate (module M00432, complete in this genome)
1. 3-Methyl-2-oxobutanoic acid + Acetyl-CoA => alpha-Isopropylmalate. alpha-Isopropylmalate + CoA <=> Acetyl-CoA + 3-Methyl-2-oxobutanoic acid + H2O (R01213, EC 2.3.3.13). Catalysed by 2-isopropylmalate synthase: C3029_04120.
2. alpha-Isopropylmalate <=> (2R,3S)-3-Isopropylmalate. alpha-Isopropylmalate <=> 2-Isopropylmaleate + H2O (R03968, EC 4.2.1.33). Catalysed by 3-isopropylmalate/(R)-2-methylmalate dehydratase large subunit: C3029_04110; 3-isopropylmalate/(R)-2-methylmalate dehydratase small subunit: leuD (C3029_04105). Then: (2R,3S)-3-Isopropylmalate <=> 2-Isopropylmaleate + H2O (R04001, EC 4.2.1.33). Catalysed by 3-isopropylmalate/(R)-2-methylmalate dehydratase large subunit: C3029_04110; 3-isopropylmalate/(R)-2-methylmalate dehydratase small subunit: leuD.
3. (2R,3S)-3-Isopropylmalate => 4-Methyl-2-oxopentanoate. (2R,3S)-3-Isopropylmalate + NAD+ <=> (2S)-2-Isopropyl-3-oxosuccinate + NADH + H+ (R04426, EC 1.1.1.85). Catalysed by 3-isopropylmalate dehydrogenase: C3029_04115. Then: 4-Methyl-2-oxopentanoate + CO2 <=> (2S)-2-Isopropyl-3-oxosuccinate (R01652). Non-enzymatic.

Isoleucine biosynthesis, pyruvate => 2-oxobutanoate (module M00535, partly present)
1. Pyruvate => (R)-2-Methylmalate. Reaction R07399. No gene is listed for this step.
2. (R)-2-Methylmalate => 2-Methylmaleate. (R)-2-Methylmalate <=> 2-Methylmaleate + H2O (R03896, EC 4.2.1.35). Catalysed by 3-isopropylmalate/(R)-2-methylmalate dehydratase large subunit: C3029_04110; 3-isopropylmalate/(R)-2-methylmalate dehydratase small subunit: leuD.
3. 2-Methylmaleate => D-erythro-3-Methylmalate. 2-Methylmaleate + H2O <=> D-erythro-3-Methylmalate (R03898, EC 4.2.1.35). Catalysed by 3-isopropylmalate/(R)-2-methylmalate dehydratase large subunit: C3029_04110; 3-isopropylmalate/(R)-2-methylmalate dehydratase small subunit: leuD.
4. D-erythro-3-Methylmalate => 2-Oxobutanoate. 2-Oxobutanoate + CO2 + NADH + H+ <=> D-erythro-3-Methylmalate + NAD+ (R00994, EC 1.1.1.85). Catalysed by 3-isopropylmalate dehydrogenase: C3029_04115.

Further reactions
* L-Threonine => 2-Oxobutanoate. L-Threonine <=> 2-Oxobutanoate + Ammonia (R00996, EC 4.3.1.19). Catalysed by threonine dehydratase: C3029_00360, C3029_19585.
* 3-Methyl-2-oxobutanoic acid <=> L-Valine. L-Valine + Pyruvate <=> 3-Methyl-2-oxobutanoic acid + L-Alanine (R01215, EC 2.6.1.66). Catalysed by valine--pyruvate aminotransferase: avtA (C3029_21950); alanine-synthesizing transaminase: C3029_15630.
* L-Leucine <=> 4-Methyl-2-oxopentanoate. L-Leucine + 2-Oxoglutarate <=> 4-Methyl-2-oxopentanoate + L-Glutamate (R01090, EC 2.6.1.42). Catalysed by branched-chain amino acid aminotransferase: C3029_00350.

Compounds on the reference map, across all species
Pyruvate; Acetyl-CoA; 2-Oxobutanoate; L-Leucine; 3-Methyl-2-oxobutanoic acid; L-Valine; L-Threonine; 4-Methyl-2-oxopentanoate; L-Isoleucine; (S)-3-Methyl-2-oxopentanoic acid; 2-Methylmaleate; alpha-Isopropylmalate; (R)-2-Methylmalate; 2-Isopropylmaleate; 3-Hydroxy-3-methyl-2-oxobutanoic acid; (2S)-2-Isopropyl-3-oxosuccinate; (R)-2,3-Dihydroxy-3-methylbutanoate; (2R,3S)-3-Isopropylmalate; (S)-2-Aceto-2-hydroxybutanoate; (R)-2,3-Dihydroxy-3-methylpentanoate; (S)-2-Acetolactate; D-erythro-3-Methylmalate; (R)-3-Hydroxy-3-methyl-2-oxopentanoate

Modules complete in this genome
* Valine/isoleucine biosynthesis, pyruvate => valine / 2-oxobutanoate => isoleucine (M00019)
* Isoleucine biosynthesis, threonine => 2-oxobutanoate => isoleucine (M00570)
* Leucine biosynthesis, 2-oxoisovalerate => 2-oxoisocaproate (M00432)

Related pathways
* Glycine, serine and threonine metabolism; Valine, leucine and isoleucine degradation; Pyruvate metabolism
